592026.3 (emmamglass/ProbioticsAndWomensHealth): Inositol phosphate metabolism
Organism: Catonella morbi ATCC 51271
4 reactions and 4 genes.
The model file names no subsystems; reactions are grouped by the subsystem or pathway that their identifiers have in BiGG, VMH, KEGG or MetaCyc, so a group may be only a fragment of its pathway.
The model names genes by KEGG entries, such as adc:FOC79_04325. These are probably homologs, not this organism's own genes.

- DKHP <=> 3-Oxopropanoate + Glycerone-phosphate in the cytosol. 2-Deoxy-5-Keto-D-Gluconic Acid 6-Phosphate Dihydroxyacetone Phosphate-Lyase (EC 4.1.2.29), encoded by adc:FOC79_04325.
- scyllo-Inositol + NADP <=> 2-Inosose + NADPH + H+ in the cytosol. scyllo-inositol:NADP+ oxidoreductase (EC 1.1.1.-, 1.1.1.371), encoded by cao:Celal_0468 or vig:BKP57_14600.
- Inositol 1-phosphate + H2O => Phosphate + L-Inositol in the cytosol. 1D-myo-Inositol 1-phosphate phosphohydrolase (EC 3.1.3.25), encoded by adc:FOC79_09410.
- Inositol 4-phosphate + H2O => Phosphate + L-Inositol in the cytosol. 1D-myo-Inositol 4-phosphate phosphohydrolase (EC 3.1.3.25), encoded by adc:FOC79_09410.